Cardiolipin Biosynthesis CL(10:0/16:1(9Z)/20:0/24:1(9Z)) (PW005569)

Organism: Saccharomyces cerevisiae S288C
Source: YMDB

Proteins:
Probable 1-acyl-sn-glycerol-3-phosphate acyltransferase (SLC1, YDL052C, P33333); Glycerol-3-phosphate O-acyltransferase 1 (GPT1, YBL011W, P32784); Glycerol-3-phosphate O-acyltransferase 2 (GPT2, YKR067W, P36148); Lysophospholipid acyltransferase (ALE1, YOR175C, Q08548); CDP-diacylglycerol--glycerol-3-phosphate 3-phosphatidyltransferase (PGS1, YCL004W, P25578); Phosphatidate cytidylyltransferase (CDS1, YBR029C, P38221); Cardiolipin synthase (CRD1, YDL142C, Q07560); Lipase 5 (TGL5, YOR081C, Q12043); Lipase 4 (TGL4, YKR089C, P36165); Phosphatidylglycerophosphatase GEP4, mitochondrial (GEP4, YHR100C, P38812); Taz1p (N1NWI7); Cld1p (N1P9W4); Mitochondrial distribution and morphology protein 35 (MDM35, YKL053C-A, O60200); Mitochondrial distribution and morphology protein 10 (MDM10, YAL010C, P18409); Maintenance of mitochondrial morphology protein 1 (MMM1, YLL006W, P41800); Mitochondrial distribution and morphology protein 34 (MDM34, YGL219C, P53083); Phosphatidate cytidylyltransferase, mitochondrial (TAM41, YGR046W, P53230); Protein UPS1, mitochondrial (UPS1, YLR193C, Q05776); Lysophosphatidic acid:oleoyl-CoA acyltransferase 1 (LOA1, YPR139C, Q06508); Mitochondrial distribution and morphology protein 12 (MDM12, YOL009C, Q92328)

Metabolites:
Coenzyme A; Glycerol 3-phosphate; Pyrophosphate; LPA(16:0/0:0); Cytidine triphosphate; Palmityl-CoA; Dihydroxyacetone phosphate; Cytidine monophosphate; NADPH; NADP; hexadec-2-enoyl-CoA; palmitoyl-CoA; hydron; water; phosphate; PA(16:0/16:1(9Z)); CL(10:0/16:1(9Z)/20:0/24:1(9Z)); 1-MLCL(0:0/10:0/16:1(9Z)/20:0); 2-MLCL(10:0/16:1(9Z)/20:0/0:0); CDP-DG(10:0/16:1(9Z)); CDP-DG(20:0/24:1(9Z)); PA(10:0/16:1(9Z)); PGP(16:0/16:0); PG(16:0/16:0); Glycerone phosphate

Reactions of these enzymes among the pathway's metabolites:
1. PA(10:0/16:1(9Z)) + Hydrogen Ion + Cytidine triphosphate => Pyrophosphate + CDP-DG(10:0/16:1(9Z)); enzyme: Phosphatidate cytidylyltransferase (CDS1), Phosphatidate cytidylyltransferase, mitochondrial (TAM41)
2. CDP-DG(10:0/16:1(9Z)) + Glycerol 3-phosphate => PGP(16:0/16:0) + Hydrogen Ion + Cytidine monophosphate; enzyme: CDP-diacylglycerol--glycerol-3-phosphate 3-phosphatidyltransferase (PGS1)
3. PGP(16:0/16:0) + water => phosphate + PG(16:0/16:0); enzyme: Phosphatidylglycerophosphatase GEP4, mitochondrial (GEP4)
4. PG(16:0/16:0) + CDP-DG(20:0/24:1(9Z)) => Cytidine monophosphate + Hydrogen Ion + CL(10:0/16:1(9Z)/20:0/24:1(9Z)); enzyme: Cardiolipin synthase (CRD1)
5. CL(10:0/16:1(9Z)/20:0/24:1(9Z)) => 1-MLCL(0:0/10:0/16:1(9Z)/20:0); enzyme: Cld1p (N1P9W4)
6. 2-MLCL(10:0/16:1(9Z)/20:0/0:0) => CL(10:0/16:1(9Z)/20:0/24:1(9Z)); enzyme: Taz1p (N1NWI7)